Organism: Homo sapiens

## Associated metabolites
PA(5-iso PGF2VI/14:1(9Z)); PA(5-iso PGF2VI/15:0); PA(5-iso PGF2VI/16:0); PA(5-iso PGF2VI/17:0); PA(5-iso PGF2VI/18:0); PA(5-iso PGF2VI/18:1(11Z)); PA(5-iso PGF2VI/18:1(9Z)); PA(5-iso PGF2VI/18:2(9Z,11Z)); PA(5-iso PGF2VI/18:2(9Z,12Z)); PA(5-iso PGF2VI/18:3(6Z,9Z,12Z)); PA(5-iso PGF2VI/18:3(9Z,12Z,15Z)); PA(5-iso PGF2VI/18:4(6Z,9Z,12Z,15Z)); PA(5-iso PGF2VI/19:0); PA(5-iso PGF2VI/19:2(10Z,13Z)); PA(5-iso PGF2VI/20:0); PA(5-iso PGF2VI/20:1(11Z)); PA(5-iso PGF2VI/20:2(11Z,14Z)); PA(5-iso PGF2VI/20:3(5Z,8Z,11Z)); PA(5-iso PGF2VI/20:3(8Z,11Z,14Z)); PA(5-iso PGF2VI/20:4(5Z,8Z,11Z,14Z)); PA(5-iso PGF2VI/20:4(8Z,11Z,14Z,17Z)); PA(5-iso PGF2VI/20:5(5Z,8Z,11Z,14Z,17Z)); PA(5-iso PGF2VI/21:0); PA(5-iso PGF2VI/22:0); PA(5-iso PGF2VI/22:1(13Z)); PA(5-iso PGF2VI/22:2(13Z,16Z)); PA(5-iso PGF2VI/22:4(7Z,10Z,13Z,16Z)); PA(5-iso PGF2VI/22:5(4Z,7Z,10Z,13Z,16Z)); PA(5-iso PGF2VI/22:5(7Z,10Z,13Z,16Z,19Z)); PA(5-iso PGF2VI/22:6(4Z,7Z,10Z,13Z,16Z,19Z)); PA(5-iso PGF2VI/24:0); PA(5-iso PGF2VI/24:1(15Z)); PA(5-iso PGF2VI/2:0); PA(5-iso PGF2VI/8:0); PA(5-iso PGF2VI/a-13:0); PA(5-iso PGF2VI/a-15:0); PA(5-iso PGF2VI/a-17:0); PA(5-iso PGF2VI/a-21:0); PA(5-iso PGF2VI/a-25:0); PA(5-iso PGF2VI/i-12:0); PA(5-iso PGF2VI/i-13:0); PA(5-iso PGF2VI/i-14:0); PA(5-iso PGF2VI/i-15:0); PA(5-iso PGF2VI/i-16:0); PA(5-iso PGF2VI/i-17:0); PA(5-iso PGF2VI/i-18:0); PA(5-iso PGF2VI/i-19:0); PA(5-iso PGF2VI/i-20:0); PA(5-iso PGF2VI/i-21:0); PA(5-iso PGF2VI/i-22:0); PA(5-iso PGF2VI/i-24:0); PA(5-iso PGF2VI/P-16:0); PA(6 keto-PGF1alpha/10:0); PA(6 keto-PGF1alpha/12:0); PA(6 keto-PGF1alpha/13:0); PA(6 keto-PGF1alpha/14:0); PA(6 keto-PGF1alpha/14:1(9Z)); PA(6 keto-PGF1alpha/15:0); PA(6 keto-PGF1alpha/16:0); PA(6 keto-PGF1alpha/16:1(9Z)); PA(6 keto-PGF1alpha/17:0); PA(6 keto-PGF1alpha/18:0); PA(6 keto-PGF1alpha/18:1(11Z)); PA(6 keto-PGF1alpha/18:1(9Z)); PA(6 keto-PGF1alpha/18:2(9Z,11Z)); PA(6 keto-PGF1alpha/18:2(9Z,12Z)); PA(6 keto-PGF1alpha/18:3(6Z,9Z,12Z)); PA(6 keto-PGF1alpha/18:3(9Z,12Z,15Z)); PA(6 keto-PGF1alpha/18:4(6Z,9Z,12Z,15Z)); PA(6 keto-PGF1alpha/19:0); PA(6 keto-PGF1alpha/19:2(10Z,13Z)); PA(6 keto-PGF1alpha/20:0); PA(6 keto-PGF1alpha/20:1(11Z)); PA(6 keto-PGF1alpha/20:2(11Z,14Z)); PA(6 keto-PGF1alpha/20:3(5Z,8Z,11Z)); PA(6 keto-PGF1alpha/20:3(8Z,11Z,14Z)); PA(6 keto-PGF1alpha/20:4(5Z,8Z,11Z,14Z)); PA(6 keto-PGF1alpha/20:4(8Z,11Z,14Z,17Z)); PA(6 keto-PGF1alpha/20:5(5Z,8Z,11Z,14Z,17Z)); PA(6 keto-PGF1alpha/21:0); PA(6 keto-PGF1alpha/22:0); PA(6 keto-PGF1alpha/22:1(13Z)); PA(6 keto-PGF1alpha/22:2(13Z,16Z)); PA(6 keto-PGF1alpha/22:4(7Z,10Z,13Z,16Z)); PA(6 keto-PGF1alpha/22:5(4Z,7Z,10Z,13Z,16Z)); PA(6 keto-PGF1alpha/22:5(7Z,10Z,13Z,16Z,19Z)); PA(6 keto-PGF1alpha/22:6(4Z,7Z,10Z,13Z,16Z,19Z)); PA(6 keto-PGF1alpha/24:0); PA(6 keto-PGF1alpha/24:1(15Z)); PA(6 keto-PGF1alpha/2:0); PA(6 keto-PGF1alpha/8:0); PA(6 keto-PGF1alpha/a-13:0); PA(6 keto-PGF1alpha/a-15:0); PA(6 keto-PGF1alpha/a-17:0); PA(6 keto-PGF1alpha/a-21:0); PA(6 keto-PGF1alpha/a-25:0); PA(6 keto-PGF1alpha/i-12:0); PA(6 keto-PGF1alpha/i-13:0); PA(6 keto-PGF1alpha/i-14:0); PA(6 keto-PGF1alpha/i-15:0); PA(6 keto-PGF1alpha/i-16:0); PA(6 keto-PGF1alpha/i-17:0); PA(6 keto-PGF1alpha/i-18:0); PA(6 keto-PGF1alpha/i-19:0); PA(6 keto-PGF1alpha/i-20:0); PA(6 keto-PGF1alpha/i-21:0); PA(6 keto-PGF1alpha/i-22:0); PA(6 keto-PGF1alpha/i-24:0); PA(6 keto-PGF1alpha/P-16:0); PA(8:0/10:0); PA(8:0/12:0); PA(8:0/13:0); PA(8:0/14:0); PA(8:0/15:0); PA(8:0/16:0); PA(8:0/17:0); PA(8:0/18:0); PA(8:0/18:1(12Z)-2OH(9,10)); PA(8:0/18:1(12Z)-O(9S,10R)); PA(8:0/18:1(9Z)-O(12,13)); PA(8:0/18:2(10E,12Z)+=O(9)); PA(8:0/18:2(9Z,11E)+=O(13)); PA(8:0/18:3(10,12,15)-OH(9)); PA(8:0/18:3(9,11,15)-OH(13)); PA(8:0/19:0); PA(8:0/20:0); PA(8:0/20:3(5Z,11Z,14Z)-O(8,9)); PA(8:0/20:3(5Z,8Z,11Z)-O(14R,15S)); PA(8:0/20:3(5Z,8Z,14Z)-O(11S,12R)); PA(8:0/20:3(6,8,11)-OH(5)); PA(8:0/20:3(8Z,11Z,14Z)-2OH(5,6)); PA(8:0/20:3(8Z,11Z,14Z)-O(5,6)); PA(8:0/20:4(5E,8Z,12Z,14Z)-OH(11R)); PA(8:0/20:4(5Z,7E,11Z,14Z)-OH(9)); PA(8:0/20:4(5Z,8Z,10E,14Z)-OH(12S)); PA(8:0/20:4(5Z,8Z,11Z,13E)+=O(15)); PA(8:0/20:4(5Z,8Z,11Z,13E)-OH(15S)); PA(8:0/20:4(5Z,8Z,11Z,14Z)-OH(16R)); PA(8:0/20:4(5Z,8Z,11Z,14Z)-OH(17)); PA(8:0/20:4(5Z,8Z,11Z,14Z)-OH(18R)); PA(8:0/20:4(5Z,8Z,11Z,14Z)-OH(19S)); PA(8:0/20:4(5Z,8Z,11Z,14Z)-OH(20)); PA(8:0/20:4(6E,8Z,11Z,13E)-2OH(5S,15S)); PA(8:0/20:4(6E,8Z,11Z,14Z)+=O(5)); PA(8:0/20:4(6E,8Z,11Z,14Z)-OH(5S)); PA(8:0/20:4(6Z,8E,10E,14Z)-2OH(5S,12R)); PA(8:0/20:4(7E,9E,11Z,13E)-3OH(5S,6R,15S)); PA(8:0/20:4(8Z,11Z,14Z,17Z)-2OH(5S,6R)); PA(8:0/20:5(5Z,8Z,10E,14Z,17Z)-OH(12)); PA(8:0/20:5(5Z,8Z,11Z,14Z,16E)-OH(18)); PA(8:0/20:5(5Z,8Z,11Z,14Z,16E)-OH(18R)); PA(8:0/20:5(6E,8Z,11Z,14Z,17Z)-OH(5)); PA(8:0/20:5(7Z,9Z,11E,13E,17Z)-3OH(5,6,15)); PA(8:0/21:0); PA(8:0/22:0); PA(8:0/22:5(4Z,7Z,10Z,13Z,19Z)-O(16,17)); PA(8:0/22:6(4Z,7Z,10Z,12E,16Z,19Z)-OH(14)); PA(8:0/22:6(4Z,7Z,10Z,13E,15E,19Z)-OH(17)); PA(8:0/22:6(4Z,7Z,11E,13Z,15E,19Z)-2OH(10S,17)); PA(8:0/22:6(4Z,8Z,10Z,13Z,16Z,19Z)-OH(7)); PA(8:0/22:6(5Z,7Z,10Z,13Z,16Z,19Z)-OH(4)); PA(8:0/22:6(5Z,8E,10Z,13Z,15E,19Z)-2OH(7S, 17S)); PA(8:0/5-iso PGF2VI); PA(8:0/6 keto-PGF1alpha); PA(8:0/8:0); PA(8:0/a-13:0); PA(8:0/a-15:0); PA(8:0/a-17:0); PA(8:0/a-21:0); PA(8:0/a-25:0); PA(8:0/i-12:0); PA(8:0/i-13:0); PA(8:0/i-14:0); PA(8:0/i-15:0); PA(8:0/i-16:0); PA(8:0/i-17:0); PA(8:0/i-18:0); PA(8:0/i-19:0); PA(8:0/i-20:0); PA(8:0/i-21:0); PA(8:0/i-22:0); PA(8:0/i-24:0); PA(8:0/LTE4); PA(8:0/PGD1); PA(8:0/PGD2); PA(8:0/PGE1); PA(8:0/PGE2); PA(8:0/PGF1alpha); PA(8:0/PGF2alpha); PA(8:0/PGJ2); PA(8:0/TXB2); PA(a-13:0/18:1(12Z)-2OH(9,10)); PA(a-13:0/18:1(12Z)-O(9S,10R)); PA(a-13:0/18:1(9Z)-O(12,13)); PA(a-13:0/18:2(10E,12Z)+=O(9)); PA(a-13:0/18:2(9Z,11E)+=O(13)); PA(a-13:0/18:2(9Z,11Z)); PA(a-13:0/18:3(10,12,15)-OH(9)); PA(a-13:0/18:3(9,11,15)-OH(13)); PA(a-13:0/20:3(5Z,11Z,14Z)-O(8,9)); PA(a-13:0/20:3(5Z,8Z,11Z)-O(14R,15S)); PA(a-13:0/20:3(5Z,8Z,14Z)-O(11S,12R)); PA(a-13:0/20:3(6,8,11)-OH(5)); PA(a-13:0/20:3(8Z,11Z,14Z)-2OH(5,6)); PA(a-13:0/20:3(8Z,11Z,14Z)-O(5,6)); PA(a-13:0/20:4(5E,8Z,12Z,14Z)-OH(11R)); PA(a-13:0/20:4(5Z,7E,11Z,14Z)-OH(9)); PA(a-13:0/20:4(5Z,8Z,10E,14Z)-OH(12S)); PA(a-13:0/20:4(5Z,8Z,11Z,13E)+=O(15)); PA(a-13:0/20:4(5Z,8Z,11Z,13E)-OH(15S)); PA(a-13:0/20:4(5Z,8Z,11Z,14Z)-OH(16R)); PA(a-13:0/20:4(5Z,8Z,11Z,14Z)-OH(17)); PA(a-13:0/20:4(5Z,8Z,11Z,14Z)-OH(18R)); PA(a-13:0/20:4(5Z,8Z,11Z,14Z)-OH(19S)); PA(a-13:0/20:4(5Z,8Z,11Z,14Z)-OH(20)); PA(a-13:0/20:4(6E,8Z,11Z,13E)-2OH(5S,15S)); PA(a-13:0/20:4(6E,8Z,11Z,14Z)+=O(5)); PA(a-13:0/20:4(6E,8Z,11Z,14Z)-OH(5S)); PA(a-13:0/20:4(6Z,8E,10E,14Z)-2OH(5S,12R)); PA(a-13:0/20:4(7E,9E,11Z,13E)-3OH(5S,6R,15S)); PA(a-13:0/20:4(8Z,11Z,14Z,17Z)-2OH(5S,6R)); PA(a-13:0/20:5(5Z,8Z,10E,14Z,17Z)-OH(12)); PA(a-13:0/20:5(5Z,8Z,11Z,14Z,16E)-OH(18)); PA(a-13:0/20:5(5Z,8Z,11Z,14Z,16E)-OH(18R)); PA(a-13:0/20:5(6E,8Z,11Z,14Z,17Z)-OH(5)); PA(a-13:0/20:5(7Z,9Z,11E,13E,17Z)-3OH(5,6,15)); PA(a-13:0/22:5(4Z,7Z,10Z,13Z,19Z)-O(16,17)); PA(a-13:0/22:6(4Z,7Z,10Z,12E,16Z,19Z)-OH(14)); PA(a-13:0/22:6(4Z,7Z,10Z,13E,15E,19Z)-OH(17)); PA(a-13:0/22:6(4Z,7Z,11E,13Z,15E,19Z)-2OH(10S,17)); PA(a-13:0/22:6(4Z,8Z,10Z,13Z,16Z,19Z)-OH(7)); PA(a-13:0/22:6(5Z,7Z,10Z,13Z,16Z,19Z)-OH(4)); PA(a-13:0/22:6(5Z,8E,10Z,13Z,15E,19Z)-2OH(7S, 17S)); PA(a-13:0/5-iso PGF2VI); PA(a-13:0/6 keto-PGF1alpha); PA(a-13:0/a-13:0); PA(a-13:0/a-15:0); PA(a-13:0/a-17:0); PA(a-13:0/a-21:0); PA(a-13:0/a-25:0); PA(a-13:0/i-12:0); PA(a-13:0/i-13:0); PA(a-13:0/i-14:0); PA(a-13:0/i-15:0); PA(a-13:0/i-16:0); PA(a-13:0/i-17:0); PA(a-13:0/i-18:0); PA(a-13:0/i-19:0); PA(a-13:0/i-20:0); PA(a-13:0/i-21:0); PA(a-13:0/i-22:0); PA(a-13:0/i-24:0); PA(a-13:0/LTE4); PA(a-13:0/PGD1); PA(a-13:0/PGD2); PA(a-13:0/PGE1); PA(a-13:0/PGE2); PA(a-13:0/PGF1alpha); PA(a-13:0/PGF2alpha); PA(a-13:0/PGJ2); PA(a-13:0/TXB2); PA(a-15:0/18:1(12Z)-2OH(9,10)); PA(a-15:0/18:1(12Z)-O(9S,10R)); PA(a-15:0/18:1(9Z)-O(12,13)); PA(a-15:0/18:2(10E,12Z)+=O(9)); PA(a-15:0/18:2(9Z,11E)+=O(13)); PA(a-15:0/18:3(10,12,15)-OH(9)); PA(a-15:0/18:3(9,11,15)-OH(13)); PA(a-15:0/20:3(5Z,11Z,14Z)-O(8,9)); PA(a-15:0/20:3(5Z,8Z,11Z)-O(14R,15S)); PA(a-15:0/20:3(5Z,8Z,14Z)-O(11S,12R)); PA(a-15:0/20:3(6,8,11)-OH(5)); PA(a-15:0/20:3(8Z,11Z,14Z)-2OH(5,6)); PA(a-15:0/20:3(8Z,11Z,14Z)-O(5,6)); PA(a-15:0/20:4(5E,8Z,12Z,14Z)-OH(11R)); PA(a-15:0/20:4(5Z,7E,11Z,14Z)-OH(9)); PA(a-15:0/20:4(5Z,8Z,10E,14Z)-OH(12S)); PA(a-15:0/20:4(5Z,8Z,11Z,13E)+=O(15)); PA(a-15:0/20:4(5Z,8Z,11Z,13E)-OH(15S)); PA(a-15:0/20:4(5Z,8Z,11Z,14Z)-OH(16R)); PA(a-15:0/20:4(5Z,8Z,11Z,14Z)-OH(17)); PA(a-15:0/20:4(5Z,8Z,11Z,14Z)-OH(18R)); PA(a-15:0/20:4(5Z,8Z,11Z,14Z)-OH(19S)); PA(a-15:0/20:4(5Z,8Z,11Z,14Z)-OH(20)); PA(a-15:0/20:4(6E,8Z,11Z,13E)-2OH(5S,15S)); PA(a-15:0/20:4(6E,8Z,11Z,14Z)+=O(5)); PA(a-15:0/20:4(6E,8Z,11Z,14Z)-OH(5S)); PA(a-15:0/20:4(6Z,8E,10E,14Z)-2OH(5S,12R)); PA(a-15:0/20:4(7E,9E,11Z,13E)-3OH(5S,6R,15S)); PA(a-15:0/20:4(8Z,11Z,14Z,17Z)-2OH(5S,6R)); PA(a-15:0/20:5(5Z,8Z,10E,14Z,17Z)-OH(12)); PA(a-15:0/20:5(5Z,8Z,11Z,14Z,16E)-OH(18)); PA(a-15:0/20:5(5Z,8Z,11Z,14Z,16E)-OH(18R)); PA(a-15:0/20:5(6E,8Z,11Z,14Z,17Z)-OH(5)); PA(a-15:0/20:5(7Z,9Z,11E,13E,17Z)-3OH(5,6,15)); PA(a-15:0/22:5(4Z,7Z,10Z,13Z,19Z)-O(16,17)); PA(a-15:0/22:6(4Z,7Z,10Z,12E,16Z,19Z)-OH(14)); PA(a-15:0/22:6(4Z,7Z,10Z,13E,15E,19Z)-OH(17)); PA(a-15:0/22:6(4Z,7Z,11E,13Z,15E,19Z)-2OH(10S,17)); PA(a-15:0/22:6(4Z,8Z,10Z,13Z,16Z,19Z)-OH(7)); PA(a-15:0/22:6(5Z,7Z,10Z,13Z,16Z,19Z)-OH(4)); PA(a-15:0/22:6(5Z,8E,10Z,13Z,15E,19Z)-2OH(7S, 17S)); PA(a-15:0/5-iso PGF2VI); PA(a-15:0/6 keto-PGF1alpha); PA(a-15:0/LTE4); PA(a-15:0/PGD1); PA(a-15:0/PGD2); PA(a-15:0/PGE1); PA(a-15:0/PGE2); PA(a-15:0/PGF1alpha); PA(a-15:0/PGF2alpha); PA(a-15:0/PGJ2); PA(a-15:0/TXB2); PA(a-17:0/18:1(12Z)-2OH(9,10)); PA(a-17:0/18:1(12Z)-O(9S,10R)); PA(a-17:0/18:1(9Z)-O(12,13)); PA(a-17:0/18:2(10E,12Z)+=O(9)); PA(a-17:0/18:2(9Z,11E)+=O(13)); PA(a-17:0/18:3(10,12,15)-OH(9)); PA(a-17:0/18:3(9,11,15)-OH(13)); PA(a-17:0/20:3(5Z,11Z,14Z)-O(8,9)); PA(a-17:0/20:3(5Z,8Z,11Z)-O(14R,15S)); PA(a-17:0/20:3(5Z,8Z,14Z)-O(11S,12R)); PA(a-17:0/20:3(6,8,11)-OH(5)); PA(a-17:0/20:3(8Z,11Z,14Z)-2OH(5,6)); PA(a-17:0/20:3(8Z,11Z,14Z)-O(5,6)); PA(a-17:0/20:4(5E,8Z,12Z,14Z)-OH(11R)); PA(a-17:0/20:4(5Z,7E,11Z,14Z)-OH(9)); PA(a-17:0/20:4(5Z,8Z,10E,14Z)-OH(12S)); PA(a-17:0/20:4(5Z,8Z,11Z,13E)+=O(15)); PA(a-17:0/20:4(5Z,8Z,11Z,13E)-OH(15S)); PA(a-17:0/20:4(5Z,8Z,11Z,14Z)-OH(16R)); PA(a-17:0/20:4(5Z,8Z,11Z,14Z)-OH(17)); PA(a-17:0/20:4(5Z,8Z,11Z,14Z)-OH(18R)); PA(a-17:0/20:4(5Z,8Z,11Z,14Z)-OH(19S)); PA(a-17:0/20:4(5Z,8Z,11Z,14Z)-OH(20)); PA(a-17:0/20:4(6E,8Z,11Z,13E)-2OH(5S,15S)); PA(a-17:0/20:4(6E,8Z,11Z,14Z)+=O(5)); PA(a-17:0/20:4(6E,8Z,11Z,14Z)-OH(5S)); PA(a-17:0/20:4(6Z,8E,10E,14Z)-2OH(5S,12R)); PA(a-17:0/20:4(7E,9E,11Z,13E)-3OH(5S,6R,15S)); PA(a-17:0/20:4(8Z,11Z,14Z,17Z)-2OH(5S,6R)); PA(a-17:0/20:5(5Z,8Z,10E,14Z,17Z)-OH(12)); PA(a-17:0/20:5(5Z,8Z,11Z,14Z,16E)-OH(18)); PA(a-17:0/20:5(5Z,8Z,11Z,14Z,16E)-OH(18R)); PA(a-17:0/20:5(6E,8Z,11Z,14Z,17Z)-OH(5)); PA(a-17:0/20:5(7Z,9Z,11E,13E,17Z)-3OH(5,6,15)); PA(a-17:0/22:5(4Z,7Z,10Z,13Z,19Z)-O(16,17)); PA(a-17:0/22:6(4Z,7Z,10Z,12E,16Z,19Z)-OH(14)); PA(a-17:0/22:6(4Z,7Z,10Z,13E,15E,19Z)-OH(17)); PA(a-17:0/22:6(4Z,7Z,11E,13Z,15E,19Z)-2OH(10S,17)); PA(a-17:0/22:6(4Z,8Z,10Z,13Z,16Z,19Z)-OH(7)); PA(a-17:0/22:6(5Z,7Z,10Z,13Z,16Z,19Z)-OH(4)); PA(a-17:0/22:6(5Z,8E,10Z,13Z,15E,19Z)-2OH(7S, 17S)); PA(a-17:0/5-iso PGF2VI); PA(a-17:0/6 keto-PGF1alpha); PA(a-17:0/LTE4); PA(a-17:0/PGD1); PA(a-17:0/PGD2); PA(a-17:0/PGE1); PA(a-17:0/PGE2); PA(a-17:0/PGF1alpha); PA(a-17:0/PGF2alpha); PA(a-17:0/PGJ2); PA(a-17:0/TXB2); PA(a-21:0/10:0); PA(a-21:0/12:0); PA(a-21:0/13:0); PA(a-21:0/14:0); PA(a-21:0/15:0); PA(a-21:0/16:0); PA(a-21:0/17:0); PA(a-21:0/18:0); PA(a-21:0/18:1(12Z)-2OH(9,10)); PA(a-21:0/18:1(12Z)-O(9S,10R)); PA(a-21:0/18:1(9Z)-O(12,13)); PA(a-21:0/18:2(10E,12Z)+=O(9)); PA(a-21:0/18:2(9Z,11E)+=O(13)); PA(a-21:0/18:3(10,12,15)-OH(9)); PA(a-21:0/18:3(9,11,15)-OH(13)); PA(a-21:0/19:0); PA(a-21:0/20:0); PA(a-21:0/20:3(5Z,11Z,14Z)-O(8,9)); PA(a-21:0/20:3(5Z,8Z,11Z)-O(14R,15S)); PA(a-21:0/20:3(5Z,8Z,14Z)-O(11S,12R)); PA(a-21:0/20:3(6,8,11)-OH(5)); PA(a-21:0/20:3(8Z,11Z,14Z)-2OH(5,6)); PA(a-21:0/20:3(8Z,11Z,14Z)-O(5,6)); PA(a-21:0/20:4(5E,8Z,12Z,14Z)-OH(11R)); PA(a-21:0/20:4(5Z,7E,11Z,14Z)-OH(9)); PA(a-21:0/20:4(5Z,8Z,10E,14Z)-OH(12S)); PA(a-21:0/20:4(5Z,8Z,11Z,13E)+=O(15)); PA(a-21:0/20:4(5Z,8Z,11Z,13E)-OH(15S)); PA(a-21:0/20:4(5Z,8Z,11Z,14Z)-OH(16R)); PA(a-21:0/20:4(5Z,8Z,11Z,14Z)-OH(17)); PA(a-21:0/20:4(5Z,8Z,11Z,14Z)-OH(18R)); PA(a-21:0/20:4(5Z,8Z,11Z,14Z)-OH(19S)); PA(a-21:0/20:4(5Z,8Z,11Z,14Z)-OH(20)); PA(a-21:0/20:4(6E,8Z,11Z,13E)-2OH(5S,15S)); PA(a-21:0/20:4(6E,8Z,11Z,14Z)+=O(5)); PA(a-21:0/20:4(6E,8Z,11Z,14Z)-OH(5S)); PA(a-21:0/20:4(6Z,8E,10E,14Z)-2OH(5S,12R)); PA(a-21:0/20:4(7E,9E,11Z,13E)-3OH(5S,6R,15S)); PA(a-21:0/20:4(8Z,11Z,14Z,17Z)-2OH(5S,6R)); PA(a-21:0/20:5(5Z,8Z,10E,14Z,17Z)-OH(12)); PA(a-21:0/20:5(5Z,8Z,11Z,14Z,16E)-OH(18)); PA(a-21:0/20:5(5Z,8Z,11Z,14Z,16E)-OH(18R)); PA(a-21:0/20:5(6E,8Z,11Z,14Z,17Z)-OH(5)); PA(a-21:0/20:5(7Z,9Z,11E,13E,17Z)-3OH(5,6,15)); PA(a-21:0/21:0); PA(a-21:0/22:0); PA(a-21:0/22:5(4Z,7Z,10Z,13Z,19Z)-O(16,17)); PA(a-21:0/22:6(4Z,7Z,10Z,12E,16Z,19Z)-OH(14)); PA(a-21:0/22:6(4Z,7Z,10Z,13E,15E,19Z)-OH(17)); PA(a-21:0/22:6(4Z,7Z,11E,13Z,15E,19Z)-2OH(10S,17)); PA(a-21:0/22:6(4Z,8Z,10Z,13Z,16Z,19Z)-OH(7)); PA(a-21:0/22:6(5Z,7Z,10Z,13Z,16Z,19Z)-OH(4)); PA(a-21:0/22:6(5Z,8E,10Z,13Z,15E,19Z)-2OH(7S, 17S)); PA(a-21:0/5-iso PGF2VI); PA(a-21:0/6 keto-PGF1alpha); PA(a-21:0/8:0); PA(a-21:0/a-13:0); PA(a-21:0/a-15:0); PA(a-21:0/a-17:0); PA(a-21:0/a-21:0); PA(a-21:0/a-25:0); PA(a-21:0/i-12:0); PA(a-21:0/i-13:0); PA(a-21:0/i-14:0); PA(a-21:0/i-15:0); PA(a-21:0/i-16:0); PA(a-21:0/i-17:0); PA(a-21:0/i-18:0); PA(a-21:0/i-19:0); PA(a-21:0/i-20:0); PA(a-21:0/i-21:0); PA(a-21:0/i-22:0); PA(a-21:0/i-24:0); PA(a-21:0/LTE4); PA(a-21:0/PGD1); PA(a-21:0/PGD2); PA(a-21:0/PGE1); PA(a-21:0/PGE2); PA(a-21:0/PGF1alpha); PA(a-21:0/PGF2alpha); PA(a-21:0/PGJ2); PA(a-21:0/TXB2); PA(a-25:0/10:0); PA(a-25:0/12:0); PA(a-25:0/13:0); PA(a-25:0/14:0); PA(a-25:0/15:0); PA(a-25:0/16:0); PA(a-25:0/17:0); PA(a-25:0/18:0); PA(a-25:0/18:1(12Z)-2OH(9,10)); PA(a-25:0/18:1(12Z)-O(9S,10R)); PA(a-25:0/18:1(9Z)-O(12,13)); PA(a-25:0/18:2(10E,12Z)+=O(9)); PA(a-25:0/18:2(9Z,11E)+=O(13)); PA(a-25:0/18:3(10,12,15)-OH(9)); PA(a-25:0/18:3(9,11,15)-OH(13)); PA(a-25:0/19:0); PA(a-25:0/20:0); PA(a-25:0/20:3(5Z,11Z,14Z)-O(8,9)); PA(a-25:0/20:3(5Z,8Z,11Z)-O(14R,15S)); PA(a-25:0/20:3(5Z,8Z,14Z)-O(11S,12R)); PA(a-25:0/20:3(6,8,11)-OH(5)); PA(a-25:0/20:3(8Z,11Z,14Z)-2OH(5,6)); PA(a-25:0/20:3(8Z,11Z,14Z)-O(5,6)); PA(a-25:0/20:4(5E,8Z,12Z,14Z)-OH(11R)); PA(a-25:0/20:4(5Z,7E,11Z,14Z)-OH(9)); PA(a-25:0/20:4(5Z,8Z,10E,14Z)-OH(12S)); PA(a-25:0/20:4(5Z,8Z,11Z,13E)+=O(15)); PA(a-25:0/20:4(5Z,8Z,11Z,13E)-OH(15S)); PA(a-25:0/20:4(5Z,8Z,11Z,14Z)-OH(16R)); PA(a-25:0/20:4(5Z,8Z,11Z,14Z)-OH(17)); PA(a-25:0/20:4(5Z,8Z,11Z,14Z)-OH(18R)); PA(a-25:0/20:4(5Z,8Z,11Z,14Z)-OH(19S)); PA(a-25:0/20:4(5Z,8Z,11Z,14Z)-OH(20)); PA(a-25:0/20:4(6E,8Z,11Z,13E)-2OH(5S,15S)); PA(a-25:0/20:4(6E,8Z,11Z,14Z)+=O(5)); PA(a-25:0/20:4(6E,8Z,11Z,14Z)-OH(5S)); PA(a-25:0/20:4(6Z,8E,10E,14Z)-2OH(5S,12R)); PA(a-25:0/20:4(7E,9E,11Z,13E)-3OH(5S,6R,15S)); PA(a-25:0/20:4(8Z,11Z,14Z,17Z)-2OH(5S,6R)); PA(a-25:0/20:5(5Z,8Z,10E,14Z,17Z)-OH(12)); PA(a-25:0/20:5(5Z,8Z,11Z,14Z,16E)-OH(18)); PA(a-25:0/20:5(5Z,8Z,11Z,14Z,16E)-OH(18R)); PA(a-25:0/20:5(6E,8Z,11Z,14Z,17Z)-OH(5)); PA(a-25:0/20:5(7Z,9Z,11E,13E,17Z)-3OH(5,6,15)); PA(a-25:0/21:0); PA(a-25:0/22:0); PA(a-25:0/22:5(4Z,7Z,10Z,13Z,19Z)-O(16,17)); PA(a-25:0/22:6(4Z,7Z,10Z,12E,16Z,19Z)-OH(14)); PA(a-25:0/22:6(4Z,7Z,10Z,13E,15E,19Z)-OH(17)); PA(a-25:0/22:6(4Z,7Z,11E,13Z,15E,19Z)-2OH(10S,17)); PA(a-25:0/22:6(4Z,8Z,10Z,13Z,16Z,19Z)-OH(7)); PA(a-25:0/22:6(5Z,7Z,10Z,13Z,16Z,19Z)-OH(4)); PA(a-25:0/22:6(5Z,8E,10Z,13Z,15E,19Z)-2OH(7S, 17S)); PA(a-25:0/5-iso PGF2VI); PA(a-25:0/6 keto-PGF1alpha); PA(a-25:0/8:0); PA(a-25:0/a-13:0); PA(a-25:0/a-15:0); PA(a-25:0/a-17:0); PA(a-25:0/a-21:0); PA(a-25:0/a-25:0); PA(a-25:0/i-12:0); PA(a-25:0/i-13:0); PA(a-25:0/i-14:0); PA(a-25:0/i-15:0); PA(a-25:0/i-16:0); PA(a-25:0/i-17:0); PA(a-25:0/i-18:0); PA(a-25:0/i-19:0); PA(a-25:0/i-20:0); PA(a-25:0/i-21:0); PA(a-25:0/i-22:0); PA(a-25:0/i-24:0); PA(a-25:0/LTE4); PA(a-25:0/PGD1); PA(a-25:0/PGD2); PA(a-25:0/PGE1); PA(a-25:0/PGE2); PA(a-25:0/PGF1alpha); PA(a-25:0/PGF2alpha); PA(a-25:0/PGJ2); PA(a-25:0/TXB2); PA(i-12:0/18:1(12Z)-2OH(9,10)); PA(i-12:0/18:1(12Z)-O(9S,10R)); PA(i-12:0/18:1(9Z)-O(12,13)); PA(i-12:0/18:2(10E,12Z)+=O(9)); PA(i-12:0/18:2(9Z,11E)+=O(13)); PA(i-12:0/18:2(9Z,11Z)); PA(i-12:0/18:3(10,12,15)-OH(9)); PA(i-12:0/18:3(9,11,15)-OH(13)); PA(i-12:0/20:3(5Z,11Z,14Z)-O(8,9)); PA(i-12:0/20:3(5Z,8Z,11Z)-O(14R,15S)); PA(i-12:0/20:3(5Z,8Z,14Z)-O(11S,12R)); PA(i-12:0/20:3(6,8,11)-OH(5)); PA(i-12:0/20:3(8Z,11Z,14Z)-2OH(5,6)); PA(i-12:0/20:3(8Z,11Z,14Z)-O(5,6)); PA(i-12:0/20:4(5E,8Z,12Z,14Z)-OH(11R)); PA(i-12:0/20:4(5Z,7E,11Z,14Z)-OH(9)); PA(i-12:0/20:4(5Z,8Z,10E,14Z)-OH(12S)); PA(i-12:0/20:4(5Z,8Z,11Z,13E)+=O(15)); PA(i-12:0/20:4(5Z,8Z,11Z,13E)-OH(15S)); PA(i-12:0/20:4(5Z,8Z,11Z,14Z)-OH(16R)); PA(i-12:0/20:4(5Z,8Z,11Z,14Z)-OH(17)); PA(i-12:0/20:4(5Z,8Z,11Z,14Z)-OH(18R)); PA(i-12:0/20:4(5Z,8Z,11Z,14Z)-OH(19S)); PA(i-12:0/20:4(5Z,8Z,11Z,14Z)-OH(20)); PA(i-12:0/20:4(6E,8Z,11Z,13E)-2OH(5S,15S)); PA(i-12:0/20:4(6E,8Z,11Z,14Z)+=O(5)); PA(i-12:0/20:4(6E,8Z,11Z,14Z)-OH(5S)); PA(i-12:0/20:4(6Z,8E,10E,14Z)-2OH(5S,12R)); PA(i-12:0/20:4(7E,9E,11Z,13E)-3OH(5S,6R,15S)); PA(i-12:0/20:4(8Z,11Z,14Z,17Z)-2OH(5S,6R)); PA(i-12:0/20:5(5Z,8Z,10E,14Z,17Z)-OH(12)); PA(i-12:0/20:5(5Z,8Z,11Z,14Z,16E)-OH(18)); PA(i-12:0/20:5(5Z,8Z,11Z,14Z,16E)-OH(18R)); PA(i-12:0/20:5(6E,8Z,11Z,14Z,17Z)-OH(5)); PA(i-12:0/20:5(7Z,9Z,11E,13E,17Z)-3OH(5,6,15)); PA(i-12:0/22:5(4Z,7Z,10Z,13Z,19Z)-O(16,17)); PA(i-12:0/22:6(4Z,7Z,10Z,12E,16Z,19Z)-OH(14)); PA(i-12:0/22:6(4Z,7Z,10Z,13E,15E,19Z)-OH(17)); PA(i-12:0/22:6(4Z,7Z,11E,13Z,15E,19Z)-2OH(10S,17)); PA(i-12:0/22:6(4Z,8Z,10Z,13Z,16Z,19Z)-OH(7)); PA(i-12:0/22:6(5Z,7Z,10Z,13Z,16Z,19Z)-OH(4)); PA(i-12:0/22:6(5Z,8E,10Z,13Z,15E,19Z)-2OH(7S, 17S)); PA(i-12:0/5-iso PGF2VI); PA(i-12:0/6 keto-PGF1alpha); PA(i-12:0/a-13:0); PA(i-12:0/a-15:0); PA(i-12:0/a-17:0); PA(i-12:0/a-21:0); PA(i-12:0/a-25:0); PA(i-12:0/i-12:0); PA(i-12:0/i-13:0); PA(i-12:0/i-14:0); PA(i-12:0/i-15:0); PA(i-12:0/i-16:0); PA(i-12:0/i-17:0); PA(i-12:0/i-18:0); PA(i-12:0/i-19:0); PA(i-12:0/i-20:0); PA(i-12:0/i-21:0); PA(i-12:0/i-22:0); PA(i-12:0/i-24:0); PA(i-12:0/LTE4); PA(i-12:0/PGD1); PA(i-12:0/PGD2); PA(i-12:0/PGE1); PA(i-12:0/PGE2); PA(i-12:0/PGF1alpha); PA(i-12:0/PGF2alpha); PA(i-12:0/PGJ2); PA(i-12:0/TXB2); PA(i-13:0/18:1(12Z)-2OH(9,10)); PA(i-13:0/18:1(12Z)-O(9S,10R)); PA(i-13:0/18:1(9Z)-O(12,13)); PA(i-13:0/18:2(10E,12Z)+=O(9)); PA(i-13:0/18:2(9Z,11E)+=O(13)); PA(i-13:0/18:2(9Z,11Z)); PA(i-13:0/18:3(10,12,15)-OH(9)); PA(i-13:0/18:3(9,11,15)-OH(13)); PA(i-13:0/20:3(5Z,11Z,14Z)-O(8,9)); PA(i-13:0/20:3(5Z,8Z,11Z)-O(14R,15S)); PA(i-13:0/20:3(5Z,8Z,14Z)-O(11S,12R)); PA(i-13:0/20:3(6,8,11)-OH(5)); PA(i-13:0/20:3(8Z,11Z,14Z)-2OH(5,6)); PA(i-13:0/20:3(8Z,11Z,14Z)-O(5,6)); PA(i-13:0/20:4(5E,8Z,12Z,14Z)-OH(11R)); PA(i-13:0/20:4(5Z,7E,11Z,14Z)-OH(9)); PA(i-13:0/20:4(5Z,8Z,10E,14Z)-OH(12S)); PA(i-13:0/20:4(5Z,8Z,11Z,13E)+=O(15)); PA(i-13:0/20:4(5Z,8Z,11Z,13E)-OH(15S)); PA(i-13:0/20:4(5Z,8Z,11Z,14Z)-OH(16R)); PA(i-13:0/20:4(5Z,8Z,11Z,14Z)-OH(17)); PA(i-13:0/20:4(5Z,8Z,11Z,14Z)-OH(18R)); PA(i-13:0/20:4(5Z,8Z,11Z,14Z)-OH(19S)); PA(i-13:0/20:4(5Z,8Z,11Z,14Z)-OH(20)); PA(i-13:0/20:4(6E,8Z,11Z,13E)-2OH(5S,15S)); PA(i-13:0/20:4(6E,8Z,11Z,14Z)+=O(5)); PA(i-13:0/20:4(6E,8Z,11Z,14Z)-OH(5S)); PA(i-13:0/20:4(6Z,8E,10E,14Z)-2OH(5S,12R)); PA(i-13:0/20:4(7E,9E,11Z,13E)-3OH(5S,6R,15S)); PA(i-13:0/20:4(8Z,11Z,14Z,17Z)-2OH(5S,6R)); PA(i-13:0/20:5(7Z,9Z,11E,13E,17Z)-3OH(5,6,15)); PA(i-13:0/22:5(4Z,7Z,10Z,13Z,19Z)-O(16,17)); PA(i-13:0/22:6(4Z,7Z,10Z,12E,16Z,19Z)-OH(14)); PA(i-13:0/22:6(4Z,7Z,10Z,13E,15E,19Z)-OH(17)); PA(i-13:0/22:6(4Z,7Z,11E,13Z,15E,19Z)-2OH(10S,17)); PA(i-13:0/22:6(4Z,8Z,10Z,13Z,16Z,19Z)-OH(7)); PA(i-13:0/22:6(5Z,7Z,10Z,13Z,16Z,19Z)-OH(4)); PA(i-13:0/22:6(5Z,8E,10Z,13Z,15E,19Z)-2OH(7S, 17S)); PA(i-13:0/5-iso PGF2VI); PA(i-13:0/6 keto-PGF1alpha); PA(i-13:0/a-13:0); PA(i-13:0/a-15:0); PA(i-13:0/a-17:0); PA(i-13:0/a-21:0); PA(i-13:0/a-25:0); PA(i-13:0/i-12:0); PA(i-13:0/i-13:0); PA(i-13:0/i-14:0); PA(i-13:0/i-15:0); PA(i-13:0/i-16:0); PA(i-13:0/i-17:0); PA(i-13:0/i-18:0); PA(i-13:0/i-19:0); PA(i-13:0/i-20:0); PA(i-13:0/i-21:0); PA(i-13:0/i-22:0); PA(i-13:0/i-24:0); PA(i-13:0/LTE4); PA(i-13:0/PGD1); PA(i-13:0/PGD2); PA(i-13:0/PGE1); PA(i-13:0/PGE2); PA(i-13:0/PGF1alpha); PA(i-13:0/PGF2alpha); PA(i-13:0/PGJ2); PA(i-13:0/TXB2); PA(i-14:0/18:1(12Z)-2OH(9,10)); PA(i-14:0/18:1(12Z)-O(9S,10R)); PA(i-14:0/18:1(9Z)-O(12,13)); PA(i-14:0/18:2(10E,12Z)+=O(9)); PA(i-14:0/18:2(9Z,11E)+=O(13)); PA(i-14:0/18:3(10,12,15)-OH(9)); PA(i-14:0/18:3(9,11,15)-OH(13)); PA(i-14:0/20:3(5Z,11Z,14Z)-O(8,9)); PA(i-14:0/20:3(5Z,8Z,11Z)-O(14R,15S)); PA(i-14:0/20:3(5Z,8Z,14Z)-O(11S,12R)); PA(i-14:0/20:3(6,8,11)-OH(5)); PA(i-14:0/20:3(8Z,11Z,14Z)-2OH(5,6)); PA(i-14:0/20:3(8Z,11Z,14Z)-O(5,6)); PA(i-14:0/20:4(5E,8Z,12Z,14Z)-OH(11R)); PA(i-14:0/20:4(5Z,7E,11Z,14Z)-OH(9)); PA(i-14:0/20:4(5Z,8Z,10E,14Z)-OH(12S)); PA(i-14:0/20:4(5Z,8Z,11Z,13E)+=O(15)); PA(i-14:0/20:4(5Z,8Z,11Z,13E)-OH(15S)); PA(i-14:0/20:4(5Z,8Z,11Z,14Z)-OH(16R)); PA(i-14:0/20:4(5Z,8Z,11Z,14Z)-OH(17)); PA(i-14:0/20:4(5Z,8Z,11Z,14Z)-OH(18R)); PA(i-14:0/20:4(5Z,8Z,11Z,14Z)-OH(19S)); PA(i-14:0/20:4(5Z,8Z,11Z,14Z)-OH(20)); PA(i-14:0/20:4(6E,8Z,11Z,13E)-2OH(5S,15S)); PA(i-14:0/20:4(6E,8Z,11Z,14Z)+=O(5)); PA(i-14:0/20:4(6E,8Z,11Z,14Z)-OH(5S)); PA(i-14:0/20:4(6Z,8E,10E,14Z)-2OH(5S,12R)); PA(i-14:0/20:4(7E,9E,11Z,13E)-3OH(5S,6R,15S)); PA(i-14:0/20:4(8Z,11Z,14Z,17Z)-2OH(5S,6R)); PA(i-14:0/20:5(5Z,8Z,10E,14Z,17Z)-OH(12)); PA(i-14:0/20:5(5Z,8Z,11Z,14Z,16E)-OH(18)); PA(i-14:0/20:5(5Z,8Z,11Z,14Z,16E)-OH(18R)); PA(i-14:0/20:5(6E,8Z,11Z,14Z,17Z)-OH(5)); PA(i-14:0/20:5(7Z,9Z,11E,13E,17Z)-3OH(5,6,15)); PA(i-14:0/22:5(4Z,7Z,10Z,13Z,19Z)-O(16,17)); PA(i-14:0/22:6(4Z,7Z,10Z,12E,16Z,19Z)-OH(14)); PA(i-14:0/22:6(4Z,7Z,10Z,13E,15E,19Z)-OH(17)); PA(i-14:0/22:6(4Z,7Z,11E,13Z,15E,19Z)-2OH(10S,17)); PA(i-14:0/22:6(4Z,8Z,10Z,13Z,16Z,19Z)-OH(7)); PA(i-14:0/22:6(5Z,7Z,10Z,13Z,16Z,19Z)-OH(4)); PA(i-14:0/22:6(5Z,8E,10Z,13Z,15E,19Z)-2OH(7S, 17S)); PA(i-14:0/5-iso PGF2VI); PA(i-14:0/6 keto-PGF1alpha); PA(i-14:0/a-13:0); PA(i-14:0/a-15:0); PA(i-14:0/a-17:0); PA(i-14:0/i-12:0); PA(i-14:0/i-13:0); PA(i-14:0/i-14:0); PA(i-14:0/i-15:0); PA(i-14:0/i-16:0); PA(i-14:0/i-17:0); PA(i-14:0/LTE4); PA(i-14:0/PGD1); PA(i-14:0/PGD2); PA(i-14:0/PGE1); PA(i-14:0/PGE2); PA(i-14:0/PGF1alpha); PA(i-14:0/PGF2alpha); PA(i-14:0/PGJ2); PA(i-14:0/TXB2); PA(i-15:0/18:1(12Z)-2OH(9,10)); PA(i-15:0/18:1(12Z)-O(9S,10R)); PA(i-15:0/18:1(9Z)-O(12,13)); PA(i-15:0/18:2(10E,12Z)+=O(9)); PA(i-15:0/18:2(9Z,11E)+=O(13)); PA(i-15:0/18:3(10,12,15)-OH(9)); PA(i-15:0/18:3(9,11,15)-OH(13)); PA(i-15:0/20:3(5Z,11Z,14Z)-O(8,9)); PA(i-15:0/20:3(5Z,8Z,11Z)-O(14R,15S)); PA(i-15:0/20:3(5Z,8Z,14Z)-O(11S,12R)); PA(i-15:0/20:3(6,8,11)-OH(5)); PA(i-15:0/20:3(8Z,11Z,14Z)-2OH(5,6)); PA(i-15:0/20:3(8Z,11Z,14Z)-O(5,6)); PA(i-15:0/20:4(5E,8Z,12Z,14Z)-OH(11R)); PA(i-15:0/20:4(5Z,7E,11Z,14Z)-OH(9)); PA(i-15:0/20:4(5Z,8Z,10E,14Z)-OH(12S)); PA(i-15:0/20:4(5Z,8Z,11Z,13E)+=O(15)); PA(i-15:0/20:4(5Z,8Z,11Z,13E)-OH(15S)); PA(i-15:0/20:4(5Z,8Z,11Z,14Z)-OH(16R)); PA(i-15:0/20:4(5Z,8Z,11Z,14Z)-OH(17)); PA(i-15:0/20:4(5Z,8Z,11Z,14Z)-OH(18R)); PA(i-15:0/20:4(5Z,8Z,11Z,14Z)-OH(19S)); PA(i-15:0/20:4(5Z,8Z,11Z,14Z)-OH(20)); PA(i-15:0/20:4(6E,8Z,11Z,13E)-2OH(5S,15S)); PA(i-15:0/20:4(6E,8Z,11Z,14Z)+=O(5)); PA(i-15:0/20:4(6E,8Z,11Z,14Z)-OH(5S)); PA(i-15:0/20:4(6Z,8E,10E,14Z)-2OH(5S,12R)); PA(i-15:0/20:4(7E,9E,11Z,13E)-3OH(5S,6R,15S)); PA(i-15:0/20:4(8Z,11Z,14Z,17Z)-2OH(5S,6R)); PA(i-15:0/20:5(5Z,8Z,10E,14Z,17Z)-OH(12)); PA(i-15:0/20:5(5Z,8Z,11Z,14Z,16E)-OH(18)); PA(i-15:0/20:5(5Z,8Z,11Z,14Z,16E)-OH(18R)); PA(i-15:0/20:5(6E,8Z,11Z,14Z,17Z)-OH(5)); PA(i-15:0/20:5(7Z,9Z,11E,13E,17Z)-3OH(5,6,15))

Protein: Lipase member I (gene LIPI, UniProt Q6XZB0, HMDBP07318, locus 21q11.2); also called CT17, Cancer/testis antigen 17, LPD lipase, Membrane-associated phosphatidic acid-selective phospholipase A1-beta, mPA-PLA1 beta (part 10 of 11)